Urea cycle in Lachnospiraceae bacterium 2 1 46FAA
Subsystem of AGORA2 Lachnospiraceae bacterium 2 1 46FAA, a genome-scale metabolic model of Lachnospiraceae bacterium 2 1 46FAA, version 2.01. It holds 3 reactions and 3 genes.
Reactions are grouped by the subsystem they have in other AGORA2 strains.

1. Arginase (ARGN), EC 3.5.3.1
   L-arginine + Water => Ornithine + Urea  (cytoplasm)
   Genes: Lachnospiraceae_bacterium_2_1_46FAA__.RAST.CDS.113

2. ornithine carbamoyltransferase (OCBT), EC 2.1.3.3
   Carbamoyl phosphate + Ornithine <=> L-citrulline + proton + hydrogenphosphate  (cytoplasm)
   Genes: Lachnospiraceae_bacterium_2_1_46FAA__.RAST.CDS.1998 or Lachnospiraceae_bacterium_2_1_46FAA__.RAST.CDS.1999

3. L-Glutamate 5-Semialdehyde Dehydratase (Spontaneous) (G5SADs)
   L-Glutamate 5-semialdehyde => 1-Pyrroline-5-carboxylate + Water + proton  (cytoplasm)